Cardiolipin Biosynthesis CL(18:1(9Z)/14:0/20:4(5Z,8Z,11Z,14Z)/20:3(11Z,14Z,17Z)) (SMP0291419)

Organism: Mus musculus
Category: Metabolite Pathway / Metabolic

Description
Cardiolipin (CL) is an important component of the inner mitochondrial membrane where it constitutes about 20% of the total lipid composition. It is essential for the optimal function of numerous enzymes that are involved in mitochondrial energy metabolism (Wikipedia). Cardiolipin biosynthesis occurs mainly in the mitochondria, but there also exists an alternative synthesis route for CDP-diacylglycerol that takes place in the endoplasmic reticulum. This second route may supplement this pathway. All membrane-localized enzymes are coloured dark green in the image. First, dihydroxyacetone phosphate (or glycerone phosphate) from glycolysis is used by the cytosolic enzyme glycerol-3-phosphate dehydrogenase [NAD(+)] to synthesize sn-glycerol 3-phosphate. Second, the mitochondrial outer membrane enzyme glycerol-3-phosphate acyltransferase esterifies an acyl-group to the sn-1 position of sn-glycerol 3-phosphate to form 1-acyl-sn-glycerol 3-phosphate (lysophosphatidic acid or LPA). Third, the enzyme 1-acyl-sn-glycerol-3-phosphate acyltransferase converts LPA into phosphatidic acid (PA or 1,2-diacyl-sn-glycerol 3-phosphate) by esterifying an acyl-group to the sn-2 position of the glycerol backbone. PA is then transferred to the inner mitochondrial membrane to continue cardiolipin synthesis. Fourth, magnesium-dependent phosphatidate cytidylyltransferase catalyzes the conversion of PA into CDP-diacylglycerol. Fifth, CDP-diacylglycerol--glycerol-3-phosphate 3-phosphatidyltransferase synthesizes phosphatidylglycerophosphate (PGP). Sixth, phosphatidylglycerophosphatase and protein-tyrosine phosphatase dephosphorylates PGP to form phosphatidylglycerol (PG). Last, cardiolipin synthase catalyzes the synthesis of cardiolipin by transferring a phosphatidyl group from a second CDP-diacylglycerol to PG. It requires a divalent metal cation cofactor.

Reactions among these elements
1. Dihydroxyacetone phosphate + NADH => Glycerol 3-phosphate + NAD; enzyme: Glycerol-3-phosphate dehydrogenase [NAD(+)], cytoplasmic (Gpd1)
2. Oleoyl-CoA + Glycerol 3-phosphate => Coenzyme A + LysoPA(18:1(9Z)/0:0); enzyme: Glycerol-3-phosphate acyltransferase (Gpam), glycerol-3-phosphate acyltransferase

Proteins
Glycerol-3-phosphate dehydrogenase [NAD(+)], cytoplasmic (Gpd1, P13707); Glycerol-3-phosphate dehydrogenase [NAD(+)], cytoplasmic (Gpd1, Q5DTS5); 1-Acyl-sn-glycerol-3-phosphate acyltransferase epsilon (Agpat5, Q9D1E8); 1-acyl-sn-glycerol-3-phosphate acyltransferase epsilon (Agpat5, Q8CGN6); Phosphatidate cytidylyltransferase 2 (Cds2, Q99L43); Phosphatidate cytidylyltransferase 2 (Cds2, Q6NSU1); CDP-diacylglycerol--glycerol-3-phosphate 3-phosphatidyltransferase, mitochondrial (Pgs1, Q8BHF7); CDP-diacylglycerol--glycerol-3-phosphate 3-phosphatidyltransferase, mitochondrial (Pgs1, Q8R4R7); Phosphatidylglycerophosphatase and protein-tyrosine phosphatase 1 (Ptpmt1, Q66GT5); Phosphatidylglycerophosphatase and protein-tyrosine phosphatase 1 (Ptpmt1, Q9D622); Glycerol-3-phosphate acyltransferase; Cardiolipin synthase

Genes in the diagram
Gpam, Crls1

Metabolites
CDP-DG(18:1(9Z)/14:0); Coenzyme A; Cytidine monophosphate; Cytidine triphosphate; Dihydroxyacetone phosphate; Glycerol 3-phosphate; Hydrogen Ion; LysoPA(18:1(9Z)/0:0); NAD; NADH; Oleoyl-CoA; PA(18:1(9Z)/14:0); PG(16:0/16:0); PGP(18:1(9Z)/14:0); Phosphate; Pyrophosphate; Tetradecanoyl-CoA ; Water

References
PMID 3027100, PMID 3755721, PMID 3015943, PMID 1721057, PMID 16682971, PMID 16141072